One subsystem of Lactobacillus reuteri strain 609e (Tjmoutinho/Lactobacillus), a genome-scale metabolic model of Limosilactobacillus reuteri: 8 reactions and 5 genes.
The model file names no subsystems; reactions are grouped by the subsystem or pathway that their identifiers have in BiGG, VMH, KEGG or MetaCyc, so a group may be only a fragment of its pathway.

1. D-ribulose 5-phosphate formate-lyase (L-3,4-dihydroxybutan-2-one 4-phosphate-forming), EC 4.1.99.12
   D-Ribulose5-phosphate → Formate + H+ + 3-4-dihydroxy-2-butanone4-phosphate  (cytosol)
   Genes: 1598_._318_._peg_._2170 and 1598_._318_._peg_._2170

2. 5-amino-6-(D-ribitylamino)uracil butanedionetransferase, EC 2.5.1.78
   4--1-D-Ribitylamino-5-aminouracil + 3-4-dihydroxy-2-butanone4-phosphate ⇌ 2 H2O + Phosphate + H+ + 6-7-Dimethyl-8--1-D-ribityllumazine  (cytosol)
   Genes: 1598_._318_._peg_._2171

3. 6,7-Dimethyl-8-(1-D-ribityl)lumazine:6,7-dimethyl-8-(1-D-ribityl)lumazine 2,3-butanediyltransferase, EC 2.5.1.9
   H+ + 2 6-7-Dimethyl-8--1-D-ribityllumazine → Riboflavin + 4--1-D-Ribitylamino-5-aminouracil  (cytosol)
   Genes: 1598_._318_._peg_._2169

4. ATP:riboflavin 5'-phosphotransferase, EC 2.7.1.26
   ATP + Riboflavin ⇌ ADP + FMN + H+  (cytosol)
   Genes: 1598_._318_._peg_._1163 and 1598_._318_._peg_._1163

5. ATP:FMN adenylyltransferase, EC 2.7.7.2
   ATP + FMN → PPi + FAD  (cytosol)
   Genes: 1598_._318_._peg_._1163 and 1598_._318_._peg_._1163

6. GTP 7,8-8,9-dihydrolase (diphosphate-forming), EC 3.5.4.25
   3 H2O + GTP → PPi + Formate + 3 H+ + 2,5-Diamino-6-(5'-phosphoribosylamino)-4-pyrimidineone  (cytosol)
   Genes: 1598_._318_._peg_._2170

7. 2,5-Diamino-6-hydroxy-4-(5-phosphoribosylamino)-pyrimidine 2-aminohydrolase, EC 3.5.4.26
   H2O + H+ + 2,5-Diamino-6-(5'-phosphoribosylamino)-4-pyrimidineone → NH3 + 5-Amino-6--5-phosphoribosylaminouracil  (cytosol)
   Genes: 1598_._318_._peg_._2168 and 1598_._318_._peg_._2168

8. 5-amino-6-(5-phosphoribitylamino)uracil:NADP+ 1'-oxidoreductase, EC 1.1.1.193
   NADP + 5-Amino-6--5-phosphoribitylaminouracil ⇌ NADPH + H+ + 5-Amino-6--5-phosphoribosylaminouracil  (cytosol)
   Genes: 1598_._318_._peg_._2168 or 1598_._318_._peg_._2168

Genes: 1598_._318_._peg_._2170, 1598_._318_._peg_._1163, 1598_._318_._peg_._2171, 1598_._318_._peg_._2169, 1598_._318_._peg_._2168

Subsystem: Riboflavin metabolism